AGORA2 Escherichia coli p0305293 3: Starch and sucrose metabolism
Organism: Escherichia coli p0305293 3
20 reactions and 14 genes.

reaction | equation | compartment | EC | gene rule | PMID
AMALT1: Amylomaltase (maltotriose) | Maltose + maltotriose → D-glucose + Maltotetraose | cytosol | 2.4.1.25 | ECP03052933_RS20555 | -
MLTP4: Maltose phosphorylase | Maltose + phosphate ⇌ beta D-Glucose 1-phosphate + D-glucose | cytosol | 2.4.1.8 | ECP03052933_RS09145 and ECP03052933_RS09145 | -
TREGLUDR2: alpha,alpha-Trehalose:orthophosphate beta-D-glucosyltransferase | phosphate + Trehalose ⇌ beta D-Glucose 1-phosphate + D-glucose | cytosol | 2.4.1.64 | ECP03052933_RS09145 and ECP03052933_RS09145 | -
AMALT2: Amylomaltase (maltotetraose) | Maltose + Maltotetraose → D-glucose + maltopentaose | cytosol | 2.4.1.25 | ECP03052933_RS20555 | -
AMALT3: Amylomaltase (maltopentaose) | Maltose + maltopentaose → D-glucose + Maltohexaose | cytosol | 2.4.1.25 | ECP03052933_RS20555 | -
AMALT4: Amylomaltase (maltohexaose) | Maltose + Maltohexaose → D-glucose + maltoheptaose | cytosol | 2.4.1.25 | ECP03052933_RS20555 | -
MLTP3: Maltodextrin phosphorylase (maltoheptaose) | maltoheptaose + phosphate ⇌ D-Glucose 1-phosphate + Maltohexaose | cytosol | 2.4.1.1 | ECP03052933_RS20560 | -
MLTP1: Maltodextrin phosphorylase (maltopentaose) | maltopentaose + phosphate ⇌ D-Glucose 1-phosphate + Maltotetraose | cytosol | 2.4.1.1 | ECP03052933_RS20560 | -
MLTP2: Maltodextrin phosphorylase (maltohexaose) | Maltohexaose + phosphate ⇌ D-Glucose 1-phosphate + maltopentaose | cytosol | 2.4.1.1 | ECP03052933_RS20560 | -
BGLAr: 1,4-beta-D-Glucan glucohydrolase, reversible | cellobiose + H2O ⇌ 2 beta D-glucose | cytosol | 3.2.1.21 | ECP03052933_RS13710 | -
GLCS1: glycogen synthase (ADPGlc) | ADP alpha-D-glucoside(2-) → ADP + Glycogen + H+ | cytosol | 2.4.1.21 | ECP03052933_RS20630 | -
GLCP: glycogen phosphorylase | Glycogen + phosphate → D-Glucose 1-phosphate | cytosol | - | ECP03052933_RS20560 or ECP03052933_RS20625 | -
MALT: Alpha-Glucosidase | H2O + Maltose → 2 D-glucose | cytosol | 3.2.1.20 | ECP03052933_RS03985 | -
MALT6PH: maltose-6-phosphate hydrolase | H2O + Maltose 6-phosphate → D-Glucose 6-phosphate + D-glucose | cytosol | 3.2.1.122 | - | -
TRE6PS: alpha,alpha-trehalose-phosphate synthase (UDP-forming) | D-Glucose 6-phosphate + UDPglucose → H+ + alpha,alpha-Trehalose 6-phosphate + UDP | cytosol | 2.4.1.15 | ECP03052933_RS12425 | -
TRE6PH: trehalose-6-phosphate hydrolase | H2O + alpha,alpha-Trehalose 6-phosphate → D-Glucose 6-phosphate + D-glucose | cytosol | 3.2.1.93 | ECP03052933_RS25035 | -
TRE6PP: trehalose-phosphatase | H2O + alpha,alpha-Trehalose 6-phosphate → phosphate + Trehalose | cytosol | 3.1.3.12 | ECP03052933_RS12430 | -
TREH: Alpha, Alpha-Trehalase | H2O + Trehalose → 2 D-glucose | cytosol | 3.2.1.28 | ECP03052933_RS08450 or ECP03052933_RS20960 | -
MALTATr: maltose O-acetyltransferase | Acetyl-CoA + Maltose ⇌ Acetyl-maltose + CoA | cytosol | 2.3.1.79 | ECP03052933_RS04285 | -
UDPGP: UDPglucose Pyrophosphohydrolase | H2O + UDPglucose → D-Glucose 1-phosphate + 2 H+ + UMP | cytosol | 3.6.1.45, 3.6.1.8, 3.6.1.9 | ECP03052933_RS04395 | -

Genes: ECP03052933_RS20555, ECP03052933_RS13710, ECP03052933_RS20560, ECP03052933_RS20625, ECP03052933_RS20630, ECP03052933_RS03985, ECP03052933_RS04285, ECP03052933_RS09145, ECP03052933_RS25035, ECP03052933_RS12430, ECP03052933_RS12425, ECP03052933_RS08450, ECP03052933_RS20960, ECP03052933_RS04395